SRR9220024.asm1 (Gibbons-Lab/2021_microbiome_course_data): Murein Recycling
Organism: an organism or community that the file does not name
15 reactions and 16 genes.
The model file names no subsystems; reactions are grouped by the subsystem or pathway that their identifiers have in BiGG, VMH, KEGG or MetaCyc, so a group may be only a fragment of its pathway.

1. N-acetylglucosamine kinase (ACGAMK), EC 2.7.1.59
   N-Acetyl-D-glucosamine + ATP => N-Acetyl-D-glucosamine 6-phosphate + ADP + H+  (cytosol)
   Genes: k141_15_57 or k141_42_33

2. D-alanine-D-alanine dipeptidase (ALAALAD), EC 3.4.13.22
   D-Alanyl-D-alanine + H2O => 2 D-Alanine  (cytosol)
   Genes: k141_14_33 or k141_7_152

3. Murein D,D-endopeptidase (murein5px4p) (periplasm) (MDDEP3pp)
   H2O + Two disacharide linked murein units, pentapeptide crosslinked tetrapeptide (A2pm->D-ala) (middle of chain) => Two linked disacharide pentapeptide and tetrapeptide murein units (uncrosslinked, middle of chain)  (periplasm)
   Genes: k141_20_55 or k141_32_78 or k141_7_152

4. Murein D,D-endopeptidase (murein4px4px4p) (periplasm) (MDDEP4pp)
   H2O + Three disacharide linked murein units (tetrapeptide crosslinked tetrapeptide (A2pm->D-ala) & tetrapeptide corsslinked tetrapeptide (A2pm->D-ala)) (middle of chain) => Three disacharide linked murein units (tetrapeptide crosslinked tetrapeptide (A2pm->D-ala), one uncrosslinked tetrapaptide) (middle of chain)  (periplasm)
   Genes: k141_20_55 or k141_32_78 or k141_7_152

5. Murein lytic transglycosylase (murein4px4p4p) (periplasm) (MLTGY4pp)
   Three disacharide linked murein units (tetrapeptide crosslinked tetrapeptide (A2pm->D-ala), one uncrosslinked tetrapaptide) (middle of chain) => N-Acetyl-D-glucosamine(anhydrous)N-Acetylmuramyl-tetrapeptide + Two disacharide linked murein units, tetrapeptide corsslinked tetrapeptide (A2pm->D-ala) (middle of chain)  (periplasm)
   Genes: k141_20_54

6. N-Acetyl-D-glucosamine(anhydrous)N-Acetylmuramyl-tetrapeptide L,D-carboxypeptidase (periplasmic) (AGM4PCPpp)
   N-Acetyl-D-glucosamine(anhydrous)N-Acetylmuramyl-tetrapeptide + H2O => D-Alanine + N-Acetyl-D-glucosamine(anhydrous)N-Acetylmuramyl-tripeptide  (periplasm)
   Genes: k141_32_78

7. N-Acetyl-D-glucosamine(anhydrous)N-Acetylmuramyl-tripeptide amidase (periplasm) (AGM3PApp)
   N-Acetyl-D-glucosamine(anhydrous)N-Acetylmuramyl-tripeptide + H2O => L-alanine-D-glutamate-meso-2,6-diaminoheptanedioate + N-Acetyl-D-glucosamine(anhydrous)N-Acetylmuramic acid  (periplasm)

8. Tripeptide (LalaDgluMdap) transport via ABC system (periplasm) (3PEPTabcpp)
   L-alanine-D-glutamate-meso-2,6-diaminoheptanedioate [periplasm] + ATP [cytosol] + H2O [cytosol] => L-alanine-D-glutamate-meso-2,6-diaminoheptanedioate [cytosol] + ADP [cytosol] + H+ [cytosol] + Phosphate [cytosol]
   Genes: (k141_28_65 and k141_28_66 and k141_28_67 and k141_28_68) or (k141_28_65 and k141_28_66 and k141_28_67 and k141_28_68 and k141_28_70)

9. UDP-N-acetylmuramate:L-alanyl-gamma-D-glutamyl-meso-diaminopimelate ligase (UM3PL)
   L-alanine-D-glutamate-meso-2,6-diaminoheptanedioate + ATP + UDP-N-acetylmuramate => ADP + H+ + Phosphate + UDP-N-acetylmuramoyl-L-alanyl-D-gamma-glutamyl-meso-2,6-diaminopimelate  (cytosol)
   Genes: k141_15_76

10. Murein D,D-endopeptidase (murein4px4p) (periplasm) (MDDEP1pp)
   H2O + Two disacharide linked murein units, tetrapeptide corsslinked tetrapeptide (A2pm->D-ala) (middle of chain) => Two linked disacharide tetrapeptide murein units (uncrosslinked, middle of chain)  (periplasm)
   Genes: k141_20_55 or k141_32_78 or k141_7_152

11. Murein lytic transglycosylase (murein4p4p) (periplasm) (MLTGY1pp)
   Two linked disacharide tetrapeptide murein units (uncrosslinked, middle of chain) => 2 N-Acetyl-D-glucosamine(anhydrous)N-Acetylmuramyl-tetrapeptide  (periplasm)
   Genes: k141_20_54

12. Murein L,D-endopeptidase (murein3px3p) (periplasm) (MLDEP1pp)
   H2O + Two disacharide linked murein units, tripeptide crosslinked tripeptide (A2pm->A2pm) (middle of chain) => Two linked disacharide tripeptide murein units (uncrosslinked, middle of chain)  (periplasm)
   Genes: k141_15_11 or k141_29_123 or k141_8_54

13. Murein lytic transglycosylase (murein3p3p) (periplasm) (MLTGY3pp)
   Two linked disacharide tripeptide murein units (uncrosslinked, middle of chain) => 2 N-Acetyl-D-glucosamine(anhydrous)N-Acetylmuramyl-tripeptide  (periplasm)
   Genes: k141_20_54

14. Murein L,D-endopeptidase (murein5px3p) (periplasm) (MLDEP2pp)
   H2O + Two disacharide linked murein units, pentapeptide corsslinked tripeptide (A2pm->A2pm) (middle of chain) => Two linked disacharide pentapeptide and tripeptide murein units (uncrosslinked, middle of chain)  (periplasm)
   Genes: k141_15_11 or k141_29_123 or k141_8_54

15. Murein lytic transglycosylase (murein4p3p) (periplasm) (MLTGY2pp)
   Two linked disacharide tetrapeptide and tripeptide murein units (uncrosslinked, middle of chain) => N-Acetyl-D-glucosamine(anhydrous)N-Acetylmuramyl-tripeptide + N-Acetyl-D-glucosamine(anhydrous)N-Acetylmuramyl-tetrapeptide  (periplasm)
   Genes: k141_20_54